Histidine metabolism in an organism or community that the file does not name
Subsystem of SRR9275304.asm1 (Gibbons-Lab/2021_microbiome_course_data), a genome-scale metabolic model of an organism or community that the file does not name. It holds 16 reactions and 13 genes.
The model file names no subsystems; reactions are grouped by the subsystem or pathway that their identifiers have in BiGG, VMH, KEGG or MetaCyc, so a group may be only a fragment of its pathway.

- ATP + Alpha-D-Ribose 5-phosphate ⇌ AMP + H+ + 5-Phospho-alpha-D-ribose 1-diphosphate in the cytosol. Phosphoribosylpyrophosphate synthetase (EC 2.7.6.1), encoded by k141_31_77 or k141_38_190.
- ATP + 5-Phospho-alpha-D-ribose 1-diphosphate → Diphosphate + 1-(5-Phosphoribosyl)-ATP in the cytosol. ATP phosphoribosyltransferase (EC 2.4.2.17), encoded by k141_63_10.
- H2O + 1-(5-Phosphoribosyl)-ATP → H+ + Diphosphate + 1-(5-Phosphoribosyl)-AMP in the cytosol. Phosphoribosyl-ATP pyrophosphatase (EC 3.6.1.31), encoded by k141_17_42 or k141_29_8 or k141_63_11.
- H2O + 1-(5-Phosphoribosyl)-AMP → 1-(5-Phosphoribosyl)-5-[(5-phosphoribosylamino)methylideneamino]imidazole-4-carboxamide in the cytosol. Phosphoribosyl-AMP cyclohydrolase (EC 3.5.4.19), encoded by k141_17_42 or k141_29_8.
- 1-(5-Phosphoribosyl)-5-[(5-phosphoribosylamino)methylideneamino]imidazole-4-carboxamide ⇌ 5-[(5-phospho-1-deoxyribulos-1-ylamino)methylideneamino]-1-(5-phosphoribosyl)imidazole-4-carboxamide in the cytosol. 1-(5-phosphoribosyl)-5-[(5-phosphoribosylamino)methylideneamino)imidazole-4-carboxamide isomerase (EC 5.3.1.16), encoded by k141_17_37 or k141_29_9.
- L-Glutamine + 5-[(5-phospho-1-deoxyribulos-1-ylamino)methylideneamino]-1-(5-phosphoribosyl)imidazole-4-carboxamide → 5-Amino-1-(5-Phospho-D-ribosyl)imidazole-4-carboxamide + D-erythro-1-(Imidazol-4-yl)glycerol 3-phosphate + L-Glutamate + H+ in the cytosol. Imidazole-glycerol-3-phosphate synthase (EC 2.4.2.-, 4.1.3.-), encoded by k141_29_9 or (k141_17_38 and k141_29_9).
- D-erythro-1-(Imidazol-4-yl)glycerol 3-phosphate → H2O + 3-(Imidazol-4-yl)-2-oxopropyl phosphate in the cytosol. Imidazoleglycerol-phosphate dehydratase (EC 4.2.1.19), encoded by k141_17_40.
- L-Glutamate + 3-(Imidazol-4-yl)-2-oxopropyl phosphate → 2-Oxoglutarate + L-Histidinol phosphate in the cytosol. Histidinol-phosphate transaminase (EC 2.6.1.9), encoded by k141_17_38 or k141_17_41 or k141_38_12.
- H2O + L-Histidinol phosphate → L-Histidinol + Phosphate in the cytosol. Histidinol-phosphatase (EC 3.1.3.15), encoded by k141_17_40.
- H2O + L-Histidinol + 2 Nicotinamide adenine dinucleotide → 3 H+ + L-Histidine + 2 Nicotinamide adenine dinucleotide - reduced in the cytosol. Histidinol dehydrogenase, cytosol (EC 1.1.1.23), encoded by k141_17_42.
- L-Histidine → Ammonium + Urocanate in the cytosol. Histidase r (EC 4.3.1.3), encoded by k141_25_5.
- H2O + Urocanate → 4-Imidazolone-5-propanoate in the cytosol. Urocanase (EC 4.2.1.49), no gene assigned.
- 4-Imidazolone-5-propanoate + H2O → N-Formimidoyl-L-glutamate in the cytosol. Imidazolonepropionase (EC 3.5.2.7), no gene assigned.
- H2O + L-Histidinol + 2 Nicotinamide adenine dinucleotide → 3 H+ + L-Histidine + 2 Nicotinamide adenine dinucleotide - reduced in the cytosol. Histidinol dehydrogenase (EC 1.1.1.23), encoded by k141_17_42.
- L-Histidinol + Nicotinamide adenine dinucleotide ⇌ H+ + L-histidinal + Nicotinamide adenine dinucleotide - reduced in the cytosol. Histidinol dehydrogenase step (Histidinal forming), encoded by k141_17_42.
- H2O + L-histidinal + Nicotinamide adenine dinucleotide → 2 H+ + L-Histidine + Nicotinamide adenine dinucleotide - reduced in the cytosol. Histidinol dehydrogenase (histidine forming), encoded by k141_17_42.

Genes: k141_63_10, k141_17_42, k141_25_5, k141_17_40, k141_17_38, k141_17_41, k141_38_12, k141_29_9, k141_29_8, k141_63_11, k141_17_37, k141_31_77, k141_38_190